Metabolic pathways - Amedibacterium intestinale JCM 30884 (part 4 of 4)
KEGG pathway aarg01100
Organism: Amedibacterium intestinale JCM 30884 (Prokaryotes > Bacteria > other Bacillota > Amedibacterium)
The steps and any description are KEGG's general ones. This genome's genes are matched to them by orthology.

## Further reactions
Thymine <=> Thymidine. Thymidine + Orthophosphate <=> Thymine + 2-Deoxy-D-ribose 1-phosphate (R01570, EC 2.4.2.2). Catalysed by pyrimidine-nucleoside phosphorylase: pdp.
Thymidine <=> dTMP. ATP + Thymidine <=> ADP + dTMP (R01567, EC 2.7.1.21). Catalysed by thymidine kinase: tdk (Aargi30884_19270).
dTTP <=> dTMP. dTTP + H2O <=> dTMP + Diphosphate (R11323, EC 3.6.1.-). Catalysed by nucleoside triphosphate pyrophosphatase: maf.
Thymidine <=> dTMP. dTMP + H2O <=> Thymidine + Orthophosphate (R01569, EC 3.1.3.5). Catalysed by 5'-nucleotidase: Aargi30884_05360.
Starch <=> Dextrin. Starch <=> Dextrin + Maltose (R02112, EC 3.2.1.133). Catalysed by cyclomaltodextrinase / maltogenic alpha-amylase / neopullulanase: Aargi30884_12090.
Cyclomaltodextrin <=> Maltodextrin. Cyclomaltodextrin + H2O <=> Maltodextrin (R03122, EC 3.2.1.54). Catalysed by cyclomaltodextrinase / maltogenic alpha-amylase / neopullulanase: Aargi30884_12090.
Maltodextrin <=> Maltose. Maltodextrin + H2O <=> Maltose (R11262, EC 3.2.1.133). Catalysed by cyclomaltodextrinase / maltogenic alpha-amylase / neopullulanase: Aargi30884_12090.
Maltose <=> D-Glucose. Amylose + n D-Glucose <=> n Maltose (R05196, EC 2.4.1.25). Catalysed by 4-alpha-glucanotransferase: malA.
S-Adenosyl-L-homocysteine <=> S-Inosyl-L-homocysteine. S-Adenosyl-L-homocysteine + H2O <=> S-Inosyl-L-homocysteine + Ammonia (R00193, EC 3.5.4.28). Catalysed by 5-methylthioadenosine/S-adenosylhomocysteine deaminase: Aargi30884_18140.
Tetrahydrobiopterin <=> 7,8-Dihydrobiopterin. Tetrahydrobiopterin + NADP+ <=> 7,8-Dihydrobiopterin + NADPH + H+ (R11765, EC 1.5.1.3). Catalysed by dihydrofolate reductase: folA.
Naringenin <=> Naringenin 7-O-beta-D-glucoside. Naringenin 7-O-beta-D-glucoside + H2O <=> Naringenin + beta-D-Glucose (R13081, EC 3.2.1.21). Catalysed by beta-glucosidase: Aargi30884_17630.
(S)-4-Hydroxymandelonitrile <=> Dhurrin. Dhurrin + H2O <=> (S)-4-Hydroxymandelonitrile + beta-D-Glucose (R10035, EC 3.2.1.21). Catalysed by beta-glucosidase: Aargi30884_17630.
Galactosylceramide <=> Sulfatide. Sulfatide + H2O <=> Galactosylceramide + Sulfate (R04856, EC 3.1.6.1). Catalysed by arylsulfatase: Aargi30884_25930.
Reduced FMN <=> Prenylated FMNH2. Dimethylallyl phosphate + Reduced FMN <=> Prenylated FMNH2 + Orthophosphate (R11225, EC 2.5.1.129). Catalysed by flavin prenyltransferase: Aargi30884_16910.
(GalNAc)2 (GlcA)1 (S)2 <=> DWA-2. G12336 + H2O <=> DWA-2 + N-Acetylgalactosamine 4-sulfate (R07825, EC 3.2.1.35). Catalysed by hyaluronoglucosaminidase: Aargi30884_26520.
Molybdoenzyme molybdenum cofactor <=> Cytidylyl molybdenum cofactor. Molybdoenzyme molybdenum cofactor + CTP <=> Cytidylyl molybdenum cofactor + Diphosphate (R11582, EC 2.7.7.76). Catalysed by molybdenum cofactor cytidylyltransferase: Aargi30884_10930.
Propanoate <=> Propanoyl-CoA. Acetyl-CoA + Propanoate <=> Acetate + Propanoyl-CoA (R00928, EC 2.8.3.1). Catalysed by propionate CoA-transferase: Aargi30884_03130.
Propanoate <=> Propanoyl phosphate. ATP + Propanoate <=> ADP + Propanoyl phosphate (R01353, EC 2.7.2.1). Catalysed by acetate kinase: ackA.
D-Galactosamine 6-phosphate <=> D-Tagatose 6-phosphate. D-Galactosamine 6-phosphate + H2O <=> D-Tagatose 6-phosphate + Ammonia (R08365, EC 3.5.99.-). Catalysed by D-galactosamine 6-phosphate deaminase/isomerase: agaS (Aargi30884_14300).
D-Tagatose 6-phosphate <=> D-Tagatose 1,6-bisphosphate. D-Tagatose 6-phosphate + ATP <=> D-Tagatose 1,6-bisphosphate + ADP (R03236, EC 2.7.1.11). Catalysed by 6-phosphofructokinase 1: pfkA.
D-Tagatose 1,6-bisphosphate <=> D-Glyceraldehyde 3-phosphate. D-Tagatose 1,6-bisphosphate <=> Glycerone phosphate + D-Glyceraldehyde 3-phosphate (R01069, EC 4.1.2.40). Catalysed by D-tagatose-1,6-bisphosphate aldolase subunit GatZ/KbaZ: agaZ (Aargi30884_29550).
D-Tagatose 6-phosphate <=> D-Tagatose 1,6-bisphosphate. CTP + D-Tagatose 6-phosphate <=> CDP + D-Tagatose 1,6-bisphosphate (R03237, EC 2.7.1.11). Catalysed by 6-phosphofructokinase 1: pfkA.
D-Tagatose 6-phosphate <=> D-Tagatose 1,6-bisphosphate. UTP + D-Tagatose 6-phosphate <=> UDP + D-Tagatose 1,6-bisphosphate (R03238, EC 2.7.1.11). Catalysed by 6-phosphofructokinase 1: pfkA.
D-Tagatose 6-phosphate <=> D-Tagatose 1,6-bisphosphate. ITP + D-Tagatose 6-phosphate <=> IDP + D-Tagatose 1,6-bisphosphate (R03239, EC 2.7.1.11). Catalysed by 6-phosphofructokinase 1: pfkA.
myo-Inositol 4-phosphate <=> myo-Inositol. myo-Inositol 4-phosphate + H2O <=> myo-Inositol + Orthophosphate (R01186, EC 3.1.3.25). Catalysed by myo-inositol-1(or 4)-monophosphatase: Aargi30884_05740, suhB.
4-Aminobutyraldehyde <=> 4-Aminobutanoate. 4-Aminobutyraldehyde + NADP+ + H2O <=> 4-Aminobutanoate + NADPH + H+ (R01986, EC 1.2.1.3). Catalysed by aldehyde dehydrogenase (NAD+): Aargi30884_10040.
4-Aminobutyraldehyde <=> 4-Aminobutanoate. 4-Aminobutyraldehyde + NAD+ + H2O <=> 4-Aminobutanoate + NADH + H+ (R02549, EC 1.2.1.3). Catalysed by aldehyde dehydrogenase (NAD+): Aargi30884_10040.
Putrescine <=> N-Acetylputrescine. Acetyl-CoA + Putrescine <=> CoA + N-Acetylputrescine (R01154, EC 2.3.1.57). Catalysed by diamine N-acetyltransferase: Aargi30884_21960.
3'-Phosphoadenylyl sulfate <=> Adenylyl sulfate. 3'-Phosphoadenylyl sulfate + H2O <=> Adenylyl sulfate + Orthophosphate (R00508, EC 3.1.3.7). Catalysed by bifunctional oligoribonuclease and PAP phosphatase NrnA: nrnA (Aargi30884_03900).
UDP-L-arabinose <=> UDP-L-arabinofuranose (R09009, EC 5.4.99.9). Catalysed by UDP-galactopyranose mutase: Aargi30884_09990.
sn-Glycerol 3-phosphate <=> Glycerone phosphate. sn-Glycerol 3-phosphate + NAD+ <=> Glycerone phosphate + NADH + H+ (R00842, EC 1.1.1.94). Catalysed by glycerol-3-phosphate dehydrogenase (NAD(P)+): gpsA (Aargi30884_26830).
sn-Glycerol 3-phosphate <=> Glycerone phosphate. sn-Glycerol 3-phosphate + NADP+ <=> Glycerone phosphate + NADPH + H+ (R00844, EC 1.1.1.94). Catalysed by glycerol-3-phosphate dehydrogenase (NAD(P)+): gpsA.
sn-Glycerol 3-phosphate <=> Glycerol. ATP + Glycerol <=> ADP + sn-Glycerol 3-phosphate (R00847, EC 2.7.1.30). Catalysed by glycerol kinase: glpK (Aargi30884_09430).
sn-Glycerol 3-phosphate <=> 1-Acyl-sn-glycerol 3-phosphate. Acyl phosphate + sn-Glycerol 3-phosphate <=> 1-Acyl-sn-glycerol 3-phosphate + Orthophosphate (R12241, EC 2.3.1.275). Catalysed by acyl phosphate:glycerol-3-phosphate acyltransferase: plsY (Aargi30884_04240).
1,2-Diacyl-sn-glycerol <=> 1,2-Diacyl-3-alpha-D-glucosyl-sn-glycerol. UDP-glucose + 1,2-Diacyl-sn-glycerol <=> UDP + 1,2-Diacyl-3-alpha-D-glucosyl-sn-glycerol (R10850, EC 2.4.1.337). Catalysed by 1,2-diacylglycerol 3-alpha-glucosyltransferase: Aargi30884_01410.
N-Acetyl-D-glucosamine 6-phosphate <=> D-Glucosamine 6-phosphate. N-Acetyl-D-glucosamine 6-phosphate + H2O <=> D-Glucosamine 6-phosphate + Acetate (R02059, EC 3.5.1.25). Catalysed by N-acetylglucosamine-6-phosphate deacetylase: nagA-2 (Aargi30884_12540), Aargi30884_19510.
N-Acetyl-D-glucosamine 6-phosphate <=> N-Acetyl-D-mannosamine 6-phosphate (R02087, EC 5.1.3.9). Catalysed by N-acylglucosamine-6-phosphate 2-epimerase: nanE_1 (Aargi30884_09880), nanE_2 (Aargi30884_18490).
N-Acetyl-D-glucosamine 6-phosphate <=> N-Acetylmuramic acid 6-phosphate. (R)-Lactate + N-Acetyl-D-glucosamine 6-phosphate <=> N-Acetylmuramic acid 6-phosphate + H2O (R08555, EC 4.2.1.126). Catalysed by N-acetylmuramic acid 6-phosphate etherase: murQ2 (Aargi30884_21630).
Ethylene glycol <=> Glycolaldehyde. Ethylene glycol + NAD+ <=> Glycolaldehyde + NADH + H+ (R01781, EC 1.1.1.77). Catalysed by lactaldehyde reductase: fucO (Aargi30884_18520).
Taurocholate <=> Cholic acid. Taurocholate + H2O <=> Cholic acid + Taurine (R02797, EC 3.5.1.24). Catalysed by choloylglycine hydrolase: Aargi30884_20240.
Glycocholate <=> Cholic acid. Glycocholate + H2O <=> Cholic acid + Glycine (R05835, EC 3.5.1.24). Catalysed by choloylglycine hydrolase: Aargi30884_20240.
CDP-diacylglycerol <=> Phosphatidylglycerophosphate. CDP-diacylglycerol + sn-Glycerol 3-phosphate <=> CMP + Phosphatidylglycerophosphate (R01801, EC 2.7.8.5). Catalysed by CDP-diacylglycerol---glycerol-3-phosphate 3-phosphatidyltransferase: pgsA (Aargi30884_07740).
Cardiolipin <=> Phosphatidylglycerol. 2 Phosphatidylglycerol <=> Cardiolipin + Glycerol (R07390, EC 2.7.8.-). Catalysed by cardiolipin synthase A/B: Aargi30884_15970.
Cardiolipin <=> Phosphatidylglycerol. Phosphatidylglycerol + Phosphatidylethanolamine <=> Cardiolipin + Ethanolamine (R11062, EC 2.7.8.-). Catalysed by cardiolipin synthase C: Aargi30884_22180.
D-Glucose 6-phosphate <=> D-Glucose. ATP + D-Glucose <=> ADP + D-Glucose 6-phosphate (R00299, EC 2.7.1.2). Catalysed by glucokinase: glcK_1, glcK_2, Aargi30884_20430, glcK_3.
D-Glucose 6-phosphate <=> D-Fructose 6-phosphate (R00771, EC 5.3.1.9). Catalysed by glucose-6-phosphate isomerase: pgi; glucose-6-phosphate isomerase, archaeal: Aargi30884_11600.
Cys-Gly <=> Glycine + L-Cysteine. Cys-Gly + H2O <=> L-Cysteine + Glycine (R00899, EC 3.4.11.1). Catalysed by leucyl aminopeptidase: pepA (Aargi30884_23270).
R-S-Cysteinylglycine <=> S-Substituted L-cysteine. R-S-Cysteinylglycine + H2O <=> S-Substituted L-cysteine + Glycine (R04951, EC 3.4.11.1). Catalysed by leucyl aminopeptidase: pepA.
L-Asparagine <=> L-Aspartate. ATP + L-Aspartate + Ammonia <=> AMP + Diphosphate + L-Asparagine (R00483, EC 6.3.1.1). Catalysed by aspartate--ammonia ligase: asnA (Aargi30884_02530).
L-Asparagine <=> L-Aspartate. L-Asparagine + H2O <=> L-Aspartate + Ammonia (R00485, EC 3.5.1.1). Catalysed by L-asparaginase: ansA (Aargi30884_29030).
L-Asparagine <=> L-Aspartate. ATP + L-Aspartate + L-Glutamine + H2O <=> AMP + Diphosphate + L-Asparagine + L-Glutamate (R00578, EC 6.3.5.4). Catalysed by asparagine synthase (glutamine-hydrolysing): asnB (Aargi30884_06410), asnO (Aargi30884_08910).
ITP <=> IMP. ITP + H2O <=> IMP + Diphosphate (R00720, EC 3.6.1.66). Catalysed by XTP/dITP diphosphohydrolase: Aargi30884_08980.
ADP-ribose <=> D-Ribose 5-phosphate. ADP-ribose + H2O <=> AMP + D-Ribose 5-phosphate (R01054, EC 3.6.1.13, 3.6.1.-). Catalysed by ADP-ribose diphosphatase: Aargi30884_04300.
Cob(I)alamin <=> Cobamide coenzyme. ATP + Cob(I)alamin <=> Triphosphate + Cobamide coenzyme (R01492, EC 2.5.1.17). Catalysed by cob(I)alamin adenosyltransferase: Aargi30884_20450.
Deoxycytidine <=> dCMP. dCMP + H2O <=> Deoxycytidine + Orthophosphate (R01664, EC 3.1.3.5). Catalysed by 5'-nucleotidase: Aargi30884_05360.
(R)-S-Lactoylglutathione <=> (R)-Lactate. (R)-S-Lactoylglutathione + H2O <=> Glutathione + (R)-Lactate (R01736, EC 3.1.2.6). Catalysed by hydroxyacylglutathione hydrolase: Aargi30884_04920.
Imidazole-4-acetaldehyde <=> Imidazole-4-acetate. Imidazole-4-acetaldehyde + NAD+ + H2O <=> Imidazole-4-acetate + NADH + H+ (R04065, EC 1.2.1.3). Catalysed by aldehyde dehydrogenase (NAD+): Aargi30884_10040.
Propane-1,2-diol <=> (S)-Lactaldehyde. Propane-1,2-diol + NAD+ <=> (S)-Lactaldehyde + NADH + H+ (R02257, EC 1.1.1.77). Catalysed by lactaldehyde reductase: fucO.
Nicotinamide-beta-riboside <=> Nicotinamide. Nicotinamide-beta-riboside + Orthophosphate <=> Nicotinamide + alpha-D-Ribose 1-phosphate (R02294, EC 2.4.2.1). Catalysed by purine-nucleoside phosphorylase: pupG; purine-nucleoside phosphorylase: Aargi30884_26290.
Nicotinamide-beta-riboside <=> Nicotinamide D-ribonucleotide. Nicotinamide D-ribonucleotide + H2O <=> Nicotinamide-beta-riboside + Orthophosphate (R02323, EC 3.1.3.5). Catalysed by 5'-nucleotidase: Aargi30884_05360.
Nicotinamide D-ribonucleotide <=> NAD+. NAD+ + H2O <=> AMP + Nicotinamide D-ribonucleotide (R00103, EC 3.6.1.22). Catalysed by NAD+ diphosphatase: Aargi30884_22230.
Nicotinamide D-ribonucleotide <=> NAD+. ATP + Nicotinamide D-ribonucleotide <=> Diphosphate + NAD+ (R00137, EC 2.7.7.18). Catalysed by nicotinate-nucleotide adenylyltransferase: nadD.
Nicotinamide D-ribonucleotide <=> Nicotinate D-ribonucleotide. Nicotinamide D-ribonucleotide + H2O <=> Nicotinate D-ribonucleotide + Ammonia (R02322, EC 3.5.1.42). Catalysed by nicotinamide-nucleotide amidase: cinA (Aargi30884_07730).
Deoxycytidine <=> Deoxyuridine. Deoxycytidine + H2O <=> Deoxyuridine + Ammonia (R02485, EC 3.5.4.5). Catalysed by cytidine deaminase: Aargi30884_04780.
Deoxyuridine <=> dUMP. ATP + Deoxyuridine <=> ADP + dUMP (R02099, EC 2.7.1.21). Catalysed by thymidine kinase: tdk.
Deoxyuridine <=> dUMP. dUMP + H2O <=> Deoxyuridine + Orthophosphate (R02102, EC 3.1.3.5). Catalysed by 5'-nucleotidase: Aargi30884_05360.
Deoxyuridine <=> Uracil. Deoxyuridine + Orthophosphate <=> Uracil + 2-Deoxy-D-ribose 1-phosphate (R02484, EC 2.4.2.2, 2.4.2.1). Catalysed by pyrimidine-nucleoside phosphorylase: pdp; purine-nucleoside phosphorylase: pupG; purine-nucleoside phosphorylase: Aargi30884_26290.
Mannitol <=> D-Mannitol 1-phosphate. Protein N(pi)-phospho-L-histidine + Mannitol <=> Protein histidine + D-Mannitol 1-phosphate (R02704, EC 2.7.1.197). Catalysed by mannitol PTS system EIICBA or EIICB component: mtlA (Aargi30884_06030), Aargi30884_06050.
beta-D-Fructose 6-phosphate <=> alpha-D-Glucose 6-phosphate. alpha-D-Glucose 6-phosphate <=> beta-D-Fructose 6-phosphate (R02740, EC 5.3.1.9). Catalysed by glucose-6-phosphate isomerase: pgi; glucose-6-phosphate isomerase, archaeal: Aargi30884_11600.
2-Deoxy-D-ribose 1-phosphate <=> 2-Deoxy-D-ribose 5-phosphate (R02749, EC 5.4.2.7). Catalysed by phosphopentomutase: deoB.
2-Deoxy-D-ribose 5-phosphate <=> D-Glyceraldehyde 3-phosphate. 2-Deoxy-D-ribose 5-phosphate <=> D-Glyceraldehyde 3-phosphate + Acetaldehyde (R01066, EC 4.1.2.4). Catalysed by deoxyribose-phosphate aldolase: deoC (Aargi30884_11640), deoC1 (Aargi30884_13630), Aargi30884_22610.
UDP-N-acetylmuramoyl-L-alanine <=> UDP-N-acetylmuramoyl-L-alanyl-D-glutamate. ATP + UDP-N-acetylmuramoyl-L-alanine + D-Glutamate <=> ADP + Orthophosphate + UDP-N-acetylmuramoyl-L-alanyl-D-glutamate (R02783, EC 6.3.2.9). Catalysed by UDP-N-acetylmuramoylalanine--D-glutamate ligase: murD (Aargi30884_01130).
UDP-N-acetylmuramoyl-L-alanyl-gamma-D-glutamyl-L-lysine <=> UDPMurNAc(oyl-L-Ala-D-gamma-Glu-L-Lys-D-Ala-D-Ala). ATP + UDP-N-acetylmuramoyl-L-alanyl-gamma-D-glutamyl-L-lysine + D-Alanyl-D-alanine <=> ADP + Orthophosphate + UDPMurNAc(oyl-L-Ala-D-gamma-Glu-L-Lys-D-Ala-D-Ala) (R04573, EC 6.3.2.10). Catalysed by UDP-N-acetylmuramoyl-tripeptide--D-alanyl-D-alanine ligase: murF, Aargi30884_25890.
UDPMurNAc(oyl-L-Ala-D-gamma-Glu-L-Lys-D-Ala-D-Ala) <=> MurAc(oyl-L-Ala-D-gamma-Glu-L-Lys-D-Ala-D-Ala)-diphospho-undecaprenol. UDPMurNAc(oyl-L-Ala-D-gamma-Glu-L-Lys-D-Ala-D-Ala) + di-trans,poly-cis-Undecaprenyl phosphate <=> UMP + MurAc(oyl-L-Ala-D-gamma-Glu-L-Lys-D-Ala-D-Ala)-diphospho-undecaprenol (R05629, EC 2.7.8.13). Catalysed by phospho-N-acetylmuramoyl-pentapeptide-transferase: mraY.
MurAc(oyl-L-Ala-D-gamma-Glu-L-Lys-D-Ala-D-Ala)-diphospho-undecaprenol <=> Undecaprenyl-diphospho-N-acetylmuramoyl-(N-acetylglucosamine)-L-alanyl-gamma-D-glutamyl-L-lysyl-D-alanyl-D-alanine. MurAc(oyl-L-Ala-D-gamma-Glu-L-Lys-D-Ala-D-Ala)-diphospho-undecaprenol + UDP-N-acetyl-alpha-D-glucosamine <=> Undecaprenyl-diphospho-N-acetylmuramoyl-(N-acetylglucosamine)-L-alanyl-gamma-D-glutamyl-L-lysyl-D-alanyl-D-alanine + UDP (R05662, EC 2.4.1.227). Catalysed by UDP-N-acetylglucosamine--N-acetylmuramyl-(pentapeptide) pyrophosphoryl-undecaprenol N-acetylglucosamine transferase: murG.
Undecaprenyl-diphospho-N-acetylmuramoyl-(N-acetylglucosamine)-L-alanyl-gamma-D-glutamyl-L-lysyl-D-alanyl-D-alanine <=> Undecaprenyl-diphospho-N-acetylmuramoyl-(N-acetylglucosamine)-L-alanyl-D-isoglutaminyl-L-lysyl-D-alanyl-D-alanine. ATP + Undecaprenyl-diphospho-N-acetylmuramoyl-(N-acetylglucosamine)-L-alanyl-gamma-D-glutamyl-L-lysyl-D-alanyl-D-alanine + Ammonia <=> ADP + Orthophosphate + Undecaprenyl-diphospho-N-acetylmuramoyl-(N-acetylglucosamine)-L-alanyl-D-isoglutaminyl-L-lysyl-D-alanyl-D-alanine (R05030, EC 6.3.5.13). Catalysed by lipid II isoglutaminyl synthase (glutamine-hydrolysing): Aargi30884_05130; lipid II isoglutaminyl synthase (glutamine-hydrolysing): Aargi30884_05140.
XTP <=> Xanthosine 5'-phosphate. XTP + H2O <=> Xanthosine 5'-phosphate + Diphosphate (R02720, EC 3.6.1.66). Catalysed by XTP/dITP diphosphohydrolase: Aargi30884_08980.
Pantetheine <=> Pantetheine 4'-phosphate. ATP + Pantetheine <=> ADP + Pantetheine 4'-phosphate (R02971, EC 2.7.1.33). Catalysed by type III pantothenate kinase: coaX.
3-Mercaptolactate <=> Mercaptopyruvate. 3-Mercaptolactate + NAD+ <=> Mercaptopyruvate + NADH + H+ (R03104, EC 1.1.1.27). Catalysed by L-lactate dehydrogenase: ldh2.
UDP-N-acetylmuramoyl-L-alanine <=> UDP-N-acetylmuramate. ATP + UDP-N-acetylmuramate + L-Alanine <=> ADP + Orthophosphate + UDP-N-acetylmuramoyl-L-alanine (R03193, EC 6.3.2.8). Catalysed by UDP-N-acetylmuramate--alanine ligase: murC (Aargi30884_06510).
4-Trimethylammoniobutanal <=> 4-Trimethylammoniobutanoate. 4-Trimethylammoniobutanal + NAD+ + H2O <=> 4-Trimethylammoniobutanoate + NADH + H+ (R03283, EC 1.2.1.3). Catalysed by aldehyde dehydrogenase (NAD+): Aargi30884_10040.
2-Carboxy-2,5-dihydro-5-oxofuran-2-acetate <=> 2-Oxo-2,3-dihydrofuran-5-acetate. 2-Carboxy-2,5-dihydro-5-oxofuran-2-acetate <=> 2-Oxo-2,3-dihydrofuran-5-acetate + CO2 (R03470, EC 4.1.1.44). Catalysed by 4-carboxymuconolactone decarboxylase: Aargi30884_20510.
2',3'-Cyclic AMP <=> 3'-AMP. 2',3'-Cyclic AMP + H2O <=> 3'-AMP (R03537, EC 3.1.4.16). Catalysed by 2',3'-cyclic-nucleotide 2'-phosphodiesterase: ymdB (Aargi30884_07310).
2',3'-Cyclic UMP <=> 3'-UMP. 2',3'-Cyclic UMP + H2O <=> 3'-UMP (R03538, EC 3.1.4.16). Catalysed by 2',3'-cyclic-nucleotide 2'-phosphodiesterase: ymdB.
Carbamate <=> Carbamoyl phosphate. ATP + Carbamate <=> ADP + Carbamoyl phosphate (R01395, EC 6.3.5.5). Catalysed by carbamoyl-phosphate synthase large subunit: carB; carbamoyl-phosphate synthase small subunit: carA.
D-Allose 6-phosphate <=> D-Allulose 6-phosphate (R09030, EC 5.3.1.6). Catalysed by ribose 5-phosphate isomerase B: ywlF.
L-Selenocysteine <=> L-Alanine + Hydrogen selenide. L-Selenocysteine + Reduced acceptor <=> Hydrogen selenide + L-Alanine + Acceptor (R03599, EC 4.4.1.16). Catalysed by cysteine desulfurase / selenocysteine lyase: Aargi30884_08150.
Hydrogen selenide <=> Selenophosphoric acid. ATP + Hydrogen selenide + H2O <=> AMP + Selenophosphoric acid + Orthophosphate (R03595, EC 2.7.9.3). Catalysed by selenide, water dikinase: Aargi30884_16640.
Glutaminyl-tRNA <=> L-Glutamyl-tRNA(Gln). Glutaminyl-tRNA + L-Glutamate + Orthophosphate + ADP <=> L-Glutamyl-tRNA(Gln) + L-Glutamine + ATP + H2O (R03905, EC 6.3.5.7). Catalysed by aspartyl-tRNA(Asn)/glutamyl-tRNA(Gln) amidotransferase subunit A: gatA (Aargi30884_26400); aspartyl-tRNA(Asn)/glutamyl-tRNA(Gln) amidotransferase subunit B: gatB (Aargi30884_26410); aspartyl-tRNA(Asn)/glutamyl-tRNA(Gln) amidotransferase subunit C: Aargi30884_26390.
L-Glutamyl-tRNA(Gln) <=> L-Glutamate. ATP + L-Glutamate + tRNA(Gln) <=> AMP + Diphosphate + L-Glutamyl-tRNA(Gln) (R03651, EC 6.1.1.24). Catalysed by nondiscriminating glutamyl-tRNA synthetase: gltX.
2',3'-Cyclic CMP <=> 3'-CMP. 2',3'-Cyclic CMP + H2O <=> 3'-CMP (R03929, EC 3.1.4.16). Catalysed by 2',3'-cyclic-nucleotide 2'-phosphodiesterase: ymdB.
2-Methylbut-2-enoyl-CoA <=> (S)-2-Methylbutanoyl-CoA. (S)-2-Methylbutanoyl-CoA + Acceptor <=> 2-Methylbut-2-enoyl-CoA + Reduced acceptor (R03172, EC 1.3.8.1). Catalysed by butyryl-CoA dehydrogenase: bcd2.
5-Hydroxyindoleacetaldehyde <=> 5-Hydroxyindoleacetate. 5-Hydroxyindoleacetaldehyde + NAD+ + H2O <=> 5-Hydroxyindoleacetate + H+ + NADH (R04903, EC 1.2.1.3). Catalysed by aldehyde dehydrogenase (NAD+): Aargi30884_10040.
L-Selenocystathionine <=> Selenohomocysteine. L-Selenocystathionine + H2O <=> Selenohomocysteine + Ammonia + Pyruvate (R04941, EC 4.4.1.13). Catalysed by cysteine-S-conjugate beta-lyase: Aargi30884_19780, malY.
L-Selenomethionine <=> Selenomethionyl-tRNA(Met). ATP + L-Selenomethionine + tRNA(Met) <=> AMP + Diphosphate + Selenomethionyl-tRNA(Met) (R04773, EC 6.1.1.10). Catalysed by methionyl-tRNA synthetase: metG (Aargi30884_19310).
2',3'-Cyclic GMP <=> Guanosine 3'-phosphate. 2',3'-Cyclic GMP + H2O <=> Guanosine 3'-phosphate (R05135, EC 3.1.4.16). Catalysed by 2',3'-cyclic-nucleotide 2'-phosphodiesterase: ymdB.
trans-3-Chloroacrylic acid <=> trans-3-Chloroallyl aldehyde. trans-3-Chloroallyl aldehyde + H2O <=> trans-3-Chloroacrylic acid + 2 H+ (R05237, EC 1.2.1.3). Catalysed by aldehyde dehydrogenase (NAD+): Aargi30884_10040.
cis-3-Chloroacrylic acid <=> cis-3-Chloroallyl aldehyde. cis-3-Chloroallyl aldehyde + H2O <=> cis-3-Chloroacrylic acid + 2 H+ (R05238, EC 1.2.1.3). Catalysed by aldehyde dehydrogenase (NAD+): Aargi30884_10040.
Chloroacetic acid <=> Chloroacetaldehyde. Chloroacetaldehyde + NAD+ + H2O <=> Chloroacetic acid + NADH + H+ (R05286, EC 1.2.1.3). Catalysed by aldehyde dehydrogenase (NAD+): Aargi30884_10040.
Chloroacetic acid <=> Glycolate. Chloroacetic acid + H2O <=> Glycolate + Hydrochloric acid (R05287, EC 3.8.1.2). Catalysed by 2-haloacid dehalogenase: Aargi30884_18780, yfnB (Aargi30884_25860).
Sorbitol 6-phosphate <=> Sorbose 1-phosphate. Sorbitol 6-phosphate + NADP+ <=> Sorbose 1-phosphate + NADPH + H+ (R03234, EC 1.1.1.-). Catalysed by L-sorbose 1-phosphate reductase: Aargi30884_06070.
L-Allothreonine <=> Glycine. L-Allothreonine <=> Glycine + Acetaldehyde (R06171, EC 4.1.2.48). Catalysed by threonine aldolase: Aargi30884_03140.
N-Acetyl-D-galactosamine <=> N-Acetyl-D-galactosamine 6-phosphate. N-Acetyl-D-galactosamine + Protein N(pi)-phospho-L-histidine <=> N-Acetyl-D-galactosamine 6-phosphate + Protein histidine (R08366, EC 2.7.1.-). Catalysed by N-acetylgalactosamine PTS system EIIA component: Aargi30884_11750, Aargi30884_14290; N-acetylgalactosamine PTS system EIIB component: Aargi30884_14270; N-acetylgalactosamine PTS system EIIC component: Aargi30884_14260; N-acetylgalactosamine PTS system EIID component: Aargi30884_14250.
D-Galactosamine <=> D-Galactosamine 6-phosphate. D-Galactosamine + Protein N(pi)-phospho-L-histidine <=> D-Galactosamine 6-phosphate + Protein histidine (R08367, EC 2.7.1.-). Catalysed by N-acetylgalactosamine PTS system EIIA component: Aargi30884_11750, Aargi30884_14290; galactosamine PTS system EIIB component: Aargi30884_21200, Aargi30884_21240; galactosamine PTS system EIIC component: Aargi30884_21190; galactosamine PTS system EIID component: Aargi30884_21180.
scyllo-Inositol <=> 2,4,6/3,5-Pentahydroxycyclohexanone. scyllo-Inositol + NADP+ <=> 2,4,6/3,5-Pentahydroxycyclohexanone + NADPH + H+ (R09954, EC 1.1.1.-). Catalysed by scyllo-inositol 2-dehydrogenase (NADP+): Aargi30884_02210, Aargi30884_19020, Aargi30884_24570.
Linamarin <=> Acetone cyanohydrin. Linamarin + H2O <=> Acetone cyanohydrin + beta-D-Glucose (R10040, EC 3.2.1.21). Catalysed by beta-glucosidase: Aargi30884_17630.
Daidzin <=> Daidzein. Daidzin + H2O <=> Daidzein + beta-D-Glucose (R13051, EC 3.2.1.21). Catalysed by beta-glucosidase: Aargi30884_17630.

## Other genes on the map
atpA (Aargi30884_23310): ATP synthase subunit a [K02108]
Aargi30884_23330: hypothetical protein [K02109]
atpE (Aargi30884_23320): ATP synthase subunit c [K02110]
Aargi30884_23350: ATP synthase subunit alpha [K02111; EC 7.1.2.2, 7.2.2.1]
atpD (Aargi30884_23370): ATP synthase subunit beta [K02112; EC 7.1.2.2, 7.2.2.1]
atpH (Aargi30884_23340): ATP synthase subunit delta [K02113]
atpC (Aargi30884_23380): ATP synthase epsilon chain [K02114]
atpG (Aargi30884_23360): ATP synthase gamma chain [K02115]
nagB (Aargi30884_29360): glucosamine-6-phosphate deaminase [K02564; EC 3.5.99.6]
Aargi30884_03230: hypothetical protein [K04478; EC 2.4.99.28]
Aargi30884_07780: hypothetical protein [K05366; EC 2.4.99.28, 3.4.16.4]
dacB (Aargi30884_04520): D-alanyl-D-alanine carboxypeptidase DacB [K07258; EC 3.4.16.4]
dacF (Aargi30884_08000): D-alanyl-D-alanine carboxypeptidase [K07258; EC 3.4.16.4]
Aargi30884_09170: hypothetical protein [K07260; EC 3.4.17.14]
Aargi30884_12800: hypothetical protein [K07260; EC 3.4.17.14]
Aargi30884_16660: hypothetical protein [K07260; EC 3.4.17.14]
spoVD (Aargi30884_01100): stage V sporulation protein D [K08384]
pbpB (Aargi30884_11010): penicillin-binding protein 2B [K08724]
pbpG (Aargi30884_23810): penicillin-binding protein 2D [K21464; EC 2.4.99.28, 3.4.16.4]
yqgF (Aargi30884_04900): hypothetical protein [K21465]

## Modules complete in this genome
Cysteine biosynthesis, serine => cysteine (M00021)
Riboflavin biosynthesis, plants and bacteria, GTP => riboflavin/FMN/FAD (M00125)
C1-unit interconversion, prokaryotes (M00140)
Formaldehyde assimilation, ribulose monophosphate pathway (M00345)
Glycolysis, core module involving three-carbon compounds (M00002)
PRPP biosynthesis, ribose-5P => PRPP (M00005)
Pentose phosphate pathway, oxidative phase, glucose-6P => ribulose-5P (M00006)
Glycolysis (Embden-Meyerhof pathway), glucose => pyruvate (M00001)
Coenzyme A biosynthesis, pantothenate => CoA (M00120)
F-type ATPase, prokaryotes and chloroplasts (M00157)
Phosphate acetyltransferase-acetate kinase pathway, acetyl-CoA => acetate (M00579)
Pyruvate oxidation, pyruvate => acetyl-CoA (M00307)
Glycogen degradation, glycogen => glucose-6P (M00855)
dTDP-L-Rha biosynthesis, Glc-1P => dTDP-L-Rha (M00793)
Glycogen biosynthesis, glucose-1P => glycogen/starch (M00854)
UDP-L-FucNAc biosynthesis, UDP-GlcNAc => UDP-L-FucNAc (M00923)
UDP-GlcNAc biosynthesis, prokaryotes, Fru-6P => UDP-GlcNAc (M00909)
Thiamine salvage pathway, HMP/HET => TMP (M00899)
UDP-MurNAc biosynthesis, Fru-6P => UDP-MurNAc (M00995)
UDP-Galf biosynthesis, UDP-Glc => UDP-Galf (M01004)

## Related pathways
Glycolysis / Gluconeogenesis; Citrate cycle (TCA cycle); Pentose phosphate pathway; Fructose and mannose metabolism; Galactose metabolism; Fatty acid degradation; Secondary bile acid biosynthesis; Oxidative phosphorylation; Arginine biosynthesis; Purine metabolism; Pyrimidine metabolism; Alanine, aspartate and glutamate metabolism; Glycine, serine and threonine metabolism; Monobactam biosynthesis; Cysteine and methionine metabolism; Valine, leucine and isoleucine degradation; Lysine biosynthesis; Lysine degradation; Arginine and proline metabolism; Histidine metabolism; Phenylalanine metabolism; Benzoate degradation; Tryptophan metabolism; Phenylalanine, tyrosine and tryptophan biosynthesis; Novobiocin biosynthesis; beta-Alanine metabolism; Taurine and hypotaurine metabolism; Phosphonate and phosphinate metabolism; Selenocompound metabolism; Cyanoamino acid metabolism; D-Amino acid metabolism; Glutathione metabolism; Starch and sucrose metabolism; Amino sugar and nucleotide sugar metabolism; Streptomycin biosynthesis; Polyketide sugar unit biosynthesis; Acarbose and validamycin biosynthesis; O-Antigen nucleotide sugar biosynthesis; O-Antigen repeat unit biosynthesis; Exopolysaccharide biosynthesis; Peptidoglycan biosynthesis; Teichoic acid biosynthesis; Glycerolipid metabolism; Inositol phosphate metabolism; Glycerophospholipid metabolism; Pyruvate metabolism; Chloroalkane and chloroalkene degradation; Aminobenzoate degradation; Glyoxylate and dicarboxylate metabolism; Propanoate metabolism; Butanoate metabolism; One carbon pool by folate; Methane metabolism; Carbon fixation by Calvin cycle; Other carbon fixation pathways; Thiamine metabolism; Riboflavin metabolism; Nicotinate and nicotinamide metabolism; Pantothenate and CoA biosynthesis; Folate biosynthesis; Porphyrin metabolism; Terpenoid backbone biosynthesis; Nitrogen metabolism; Sulfur metabolism; Degradation of flavonoids; Biosynthesis of various plant secondary metabolites; Biosynthesis of vancomycin group antibiotics
